Transport, Outer Membrane in Oribacterium sinus F0268
Subsystem of EMBL GEMs Oribacterium sinus F0268, a genome-scale metabolic model of Oribacterium sinus F0268. It holds 4 reactions and 1 gene.
The model file names no subsystems; reactions are grouped by the subsystem or pathway that their identifiers have in BiGG, VMH, KEGG or MetaCyc, so a group may be only a fragment of its pathway.

1. Fe-enterobactin transport via ton system (extracellular)
   Fe-enterobactin [extracellular space] + H+ [periplasm] => H+ [cytosol] + Fe-enterobactin [periplasm]

2. Guanine transport via diffusion (extracellular to periplasm)
   Guanine [extracellular space] <=> Guanine [periplasm]
   Genes: WP_007156830.1

3. Isobutyrate transport via diffusion (extracellular to periplasm)
   Isobutyrate [extracellular space] <=> Isobutyrate [periplasm]
   Genes: WP_007156830.1

4. Toluene  outer membrane porin transport
   Toluene [extracellular space] <=> Toluene [periplasm]
   Genes: WP_007156830.1